Glutathione metabolism in Haemophilus sputorum CCUG 13788
Subsystem of AGORA2 Haemophilus sputorum CCUG 13788, a genome-scale metabolic model of Haemophilus sputorum CCUG 13788, version 2.01. It holds 4 reactions and 8 genes.
Reactions are grouped by the subsystem they have in other AGORA2 strains.

1. Alanyl Aminopeptidase (Cys-Gly) (AMPTASECG), EC 3.4.11.1, 3.4.11.2, 3.4.11.23, 3.4.13.-, 3.4.13.18
   L-cysteinylglycine + H2O -> L-cysteine + Glycine  (cytoplasm)
   Genes: g.23371.CDS.567 or g.23371.CDS.165 or g.23371.CDS.1180 or g.23371.CDS.981 or g.23371.CDS.1904
   Rhea 28786; KEGG R00899; MetaNetX MNXR95828

2. Gamma-Glutamylcysteine Synthetase (GLUCYS), EC 6.3.2.2
   ATP + L-cysteine + L-glutamate -> ADP + gamma-L-Glutamyl-L-cysteine + H+ + phosphate  (cytoplasm)
   Genes: g.23371.CDS.153
   Rhea 13288; KEGG R00894; MetaNetX MNXR100074

3. Glutathione Synthetase (GTHS), EC 6.3.2.3
   ATP + gamma-L-Glutamyl-L-cysteine + Glycine -> ADP + Reduced glutathione + H+ + phosphate  (cytoplasm)
   Genes: g.23371.CDS.153
   Rhea 13560; KEGG R00497; MetaNetX MNXR100450

4. glutathione disulfide reductase (GTHRD), EC 1.8.1.7
   2 Reduced glutathione + NADP+ <-> Oxidized glutathione + H+ + NADPH  (cytoplasm)
   Genes: g.23371.CDS.746 or g.23371.CDS.1050
   MetaNetX MNXR2826